# Lysine biosynthesis - Lactococcus lactis subsp. cremoris SK11
KEGG pathway llc00300
Organism: Lactococcus lactis subsp. cremoris SK11 (Prokaryotes > Bacteria > Bacilli > Lactococcus)
Derived from the reference map by orthology, which does not show that the pathway is active here.
Class: Metabolism > Amino acid metabolism

Lysine biosynthesis, acetyl-DAP pathway, aspartate => lysine (module M00525, partly present):
1. L-Aspartate => 4-Phospho-L-aspartate. ATP + L-Aspartate <=> ADP + 4-Phospho-L-aspartate (R00480, EC 2.7.2.4). Catalysed by aspartate kinase: LACR_0783.
2. 4-Phospho-L-aspartate => L-Aspartate 4-semialdehyde. L-Aspartate 4-semialdehyde + Orthophosphate + NADP+ <=> 4-Phospho-L-aspartate + NADPH + H+ (R02291, EC 1.2.1.11). Catalysed by aspartate-semialdehyde dehydrogenase: LACR_1731.
3. L-Aspartate 4-semialdehyde => (2S,4S)-4-Hydroxy-2,3,4,5-tetrahydrodipicolinate. L-Aspartate 4-semialdehyde + Pyruvate <=> (2S,4S)-4-Hydroxy-2,3,4,5-tetrahydrodipicolinate + H2O (R10147, EC 4.3.3.7). Catalysed by 4-hydroxy-tetrahydrodipicolinate synthase: LACR_1729.
4. (2S,4S)-4-Hydroxy-2,3,4,5-tetrahydrodipicolinate => 2,3,4,5-Tetrahydrodipicolinate. 2,3,4,5-Tetrahydrodipicolinate + NAD+ + H2O <=> (2S,4S)-4-Hydroxy-2,3,4,5-tetrahydrodipicolinate + NADH + H+ (R04198, EC 1.17.1.8). Catalysed by 4-hydroxy-tetrahydrodipicolinate reductase: LACR_1655. Alternatively: 2,3,4,5-Tetrahydrodipicolinate + NADP+ + H2O <=> (2S,4S)-4-Hydroxy-2,3,4,5-tetrahydrodipicolinate + NADPH + H+ (R04199, EC 1.17.1.8). Catalysed by 4-hydroxy-tetrahydrodipicolinate reductase: LACR_1655.
5. 2,3,4,5-Tetrahydrodipicolinate => N-Acetyl-L-2-amino-6-oxopimelate. Reaction R04364. No gene is listed for this step.
6. N-Acetyl-L-2-amino-6-oxopimelate => N6-Acetyl-LL-2,6-diaminoheptanedioate. N6-Acetyl-LL-2,6-diaminoheptanedioate + 2-Oxoglutarate <=> N-Acetyl-L-2-amino-6-oxopimelate + L-Glutamate (R04467, EC 2.6.1.-). Catalysed by aminotransferase: LACR_0046.
7. N6-Acetyl-LL-2,6-diaminoheptanedioate <=> LL-2,6-Diaminoheptanedioate. N6-Acetyl-LL-2,6-diaminoheptanedioate + H2O <=> Acetate + LL-2,6-Diaminoheptanedioate (R02733, EC 3.5.1.47). Catalysed by N-acetyldiaminopimelate deacetylase: LACR_0294.
8. LL-2,6-Diaminoheptanedioate <=> meso-2,6-Diaminoheptanedioate. Reaction R02735. No gene is listed for this step.
9. meso-2,6-Diaminoheptanedioate => L-Lysine. meso-2,6-Diaminoheptanedioate <=> L-Lysine + CO2 (R00451, EC 4.1.1.20). Catalysed by diaminopimelate decarboxylase: LACR_1405.

Lysine biosynthesis, succinyl-DAP pathway, aspartate => lysine (module M00016, partly present):
1. L-Aspartate => 4-Phospho-L-aspartate. Reaction R00480 (LACR_0783), as in step 1 of module M00525.
2. 4-Phospho-L-aspartate => L-Aspartate 4-semialdehyde. Reaction R02291 (LACR_1731), as in step 2 of module M00525.
3. L-Aspartate 4-semialdehyde => (2S,4S)-4-Hydroxy-2,3,4,5-tetrahydrodipicolinate. Reaction R10147 (LACR_1729), as in step 3 of module M00525.
4. (2S,4S)-4-Hydroxy-2,3,4,5-tetrahydrodipicolinate => 2,3,4,5-Tetrahydrodipicolinate. Reaction R04198 (LACR_1655), as in step 4 of module M00525. Alternatively: Reaction R04199 (LACR_1655), as in step 4 of module M00525.
5. 2,3,4,5-Tetrahydrodipicolinate => N-Succinyl-2-L-amino-6-oxoheptanedioate. Succinyl-CoA + 2,3,4,5-Tetrahydrodipicolinate + H2O <=> CoA + N-Succinyl-2-L-amino-6-oxoheptanedioate (R04365, EC 2.3.1.117). Catalysed by 2,3,4,5-tetrahydropyridine-2,6-dicarboxylate N-succinyltransferase: LACR_0293.
6. N-Succinyl-2-L-amino-6-oxoheptanedioate <=> N-Succinyl-LL-2,6-diaminoheptanedioate. N-Succinyl-LL-2,6-diaminoheptanedioate + 2-Oxoglutarate <=> N-Succinyl-2-L-amino-6-oxoheptanedioate + L-Glutamate (R04475, EC 2.6.1.17). Catalysed by acetylornithine/N-succinyldiaminopimelate aminotransferase: LACR_0858.
7. N-Succinyl-LL-2,6-diaminoheptanedioate => LL-2,6-Diaminoheptanedioate. Reaction R02734. No gene is listed for this step.
8. LL-2,6-Diaminoheptanedioate <=> meso-2,6-Diaminoheptanedioate. Reaction R02735. No gene is listed for this step.
9. meso-2,6-Diaminoheptanedioate => L-Lysine. Reaction R00451 (LACR_1405), as in step 9 of module M00525.

Further reactions:
* UDP-N-acetylmuramoyl-L-alanyl-gamma-D-glutamyl-meso-2,6-diaminopimelate => UDP-N-acetylmuramoyl-L-alanyl-D-glutamyl-6-carboxy-L-lysyl-D-alanyl-D-alanine. ATP + UDP-N-acetylmuramoyl-L-alanyl-gamma-D-glutamyl-meso-2,6-diaminopimelate + D-Alanyl-D-alanine <=> ADP + Orthophosphate + UDP-N-acetylmuramoyl-L-alanyl-D-glutamyl-6-carboxy-L-lysyl-D-alanyl-D-alanine (R04617, EC 6.3.2.10). Catalysed by UDP-N-acetylmuramoyl-tripeptide--D-alanyl-D-alanine ligase: LACR_0388.
* L-Homoserine <=> L-Aspartate 4-semialdehyde. L-Homoserine + NAD+ <=> L-Aspartate 4-semialdehyde + NADH + H+ (R01773, EC 1.1.1.3). Catalysed by homoserine dehydrogenase: LACR_1280.
* L-Homoserine <=> L-Aspartate 4-semialdehyde. L-Homoserine + NADP+ <=> L-Aspartate 4-semialdehyde + NADPH + H+ (R01775, EC 1.1.1.3). Catalysed by homoserine dehydrogenase: LACR_1280.
